Phenylalanine metabolism in Bacillus cereus m1550
Subsystem of AGORA2 Bacillus cereus m1550, a genome-scale metabolic model of Bacillus cereus m1550, version 2.01. It holds 17 reactions and 35 genes.

1. 3-deoxy-D-arabino-heptulosonate 7-phosphate synthetase, EC 4.1.2.15
   D-Erythrose 4-phosphate + H2O + Phosphoenolpyruvate => 2-Dehydro-3-deoxy-D-arabino-heptonate 7-phosphate + phosphate  (cytosol)
   Genes: unknown genes and (BCERE0011_RS21950 or BCERE0011_RS13905)
   MetaNetX MNXR1486

2. 3-dehydroquinate synthase, EC 4.2.3.4
   2-Dehydro-3-deoxy-D-arabino-heptonate 7-phosphate => 3-Dehydroquinate + phosphate  (cytosol)
   Genes: BCERE0011_RS07030 or WP_000526821.1
   MetaNetX MNXR1594

3. 3-dehydroquinate dehydratase, irreversible, EC 4.2.1.10
   3-Dehydroquinate => 3-Dehydroshikimate + H2O  (cytosol)
   Genes: BCERE0011_RS20135 or WP_000735140.1
   MetaNetX MNXR55233

4. 3-Dehydroshikimate hydro-lyase, EC 4.2.1.118
   3-Dehydroshikimate => Protocatechuate + H2O  (cytosol)
   Genes: WP_000877669.1
   MetaNetX MNXR68718

5. shikimate dehydrogenase, EC 1.1.1.25
   3-Dehydroshikimate + H+ + NADPH <=> NADP+ + Shikimate  (cytosol)
   Genes: BCERE0011_RS20945 or WP_000812076.1
   MetaNetX MNXR55917

6. shikimate kinase, EC 2.7.1.71
   ATP + Shikimate => ADP + H+ + Shikimate 5-phosphate  (cytosol)
   Genes: 526969.3.4009_1.peg
   MetaNetX MNXR4842

7. 3-phosphoshikimate 1-carboxyvinyltransferase, EC 2.5.1.19
   Phosphoenolpyruvate + Shikimate 5-phosphate <=> 5-O-(1-Carboxyvinyl)-3-phosphoshikimate + phosphate  (cytosol)
   Genes: 526969.3.2695_6.peg
   MetaNetX MNXR4464

8. chorismate synthase, EC 4.2.3.5
   5-O-(1-Carboxyvinyl)-3-phosphoshikimate => chorismate + phosphate  (cytosol)
   Genes: 526969.3.1208.peg or 526969.3.2698.peg
   MetaNetX MNXR1160

9. chorismate mutase, EC 5.4.99.5
   chorismate => Prephenate  (cytosol)
   Genes: 526969.3.2699_10.peg or 526969.3.4344_10.peg
   MetaNetX MNXR1159

10. L-arogenate:2-oxoglutarate aminotransferase, EC 2.6.1.57
   L-Arogenate + Oxaloacetate <=> L-aspartate + Prephenate  (cytosol)
   Genes: 526969.3.1206_17_20.peg or 526969.3.1206_17_20.peg or 526969.3.1262_16_21.peg or 526969.3.1262_16_21.peg or 526969.3.1669_21.peg or 526969.3.2222_21.peg or 526969.3.2307_21.peg or 526969.3.2325_21.peg or 526969.3.2391_21.peg or 526969.3.2697_17_20.peg or 526969.3.2697_17_20.peg or 526969.3.3519_21.peg or 526969.3.4670_21.peg
   MetaNetX MNXR8691

11. prephenate dehydratase, EC 4.2.1.51
   H+ + Prephenate => CO2 + H2O + keto-phenylpyruvate  (cytosol)
   Genes: 526969.3.4219_13.peg
   MetaNetX MNXR4404

12. D-Phenylalanine:2-oxoglutarate aminotransferase
   2-Oxoglutarate + D-Phenylalanine <=> D-Glutamate + keto-phenylpyruvate  (cytosol)
   Genes: WP_000312922.1 or WP_000643832.1

13. Phenylalanine Transaminase, EC 2.6.1.1, 2.6.1.42, 2.6.1.5, 2.6.1.57, 2.6.1.58, 2.6.1.9
   2-Oxoglutarate + L-phenylalanine <=> L-glutamate + keto-phenylpyruvate  (cytosol)
   Genes: 526969.3.1206_17_20.peg or 526969.3.1206_17_20.peg or 526969.3.1262_16_21.peg or 526969.3.1262_16_21.peg or 526969.3.1669_21.peg or 526969.3.2222_21.peg or 526969.3.2307_21.peg or 526969.3.2325_21.peg or 526969.3.2391_21.peg or 526969.3.2697_17_20.peg or 526969.3.2697_17_20.peg or 526969.3.3519_21.peg or 526969.3.4670_21.peg
   Rhea 25155; KEGG R00694; MetaNetX MNXR102631

14. Phenylpyruvate:Oxygen Oxidoreductase (Hydroxylating, Decarboxylating), EC 1.13.11.27
   O2 + keto-phenylpyruvate => 2-Hydroxyphenylacetate + CO2  (cytosol)
   Genes: (BCERE0011_RS01130 or WP_000810922.1) or (WP_000810922.1 or BCERE0011_RS01130)
   Rhea 31110; KEGG R01372; MetaNetX MNXR103126

15. 3,4-dihydroxy-L-phenylalanine:oxygen oxidoreductase (deaminating)
   2 L-dopa <=> 2 3-(4-hydroxyphenyl)pyruvate + 2 Ammonium  (cytosol)
   Genes: WP_000495275.1

16. HMR_6802, EC 2.1.1.-
   N-methyltyraminium + S-Adenosyl-L-methionine => Hordenine + S-Adenosyl-L-homocysteine + H+  (cytosol)
   Genes: WP_000444381.1 or BCERE0011_RS05655
   KEGG R03943

17. L-Phenylalanine ammonia-lyase
   L-phenylalanine <=> trans-Cinnamate + Ammonium  (cytosol)
   Genes: WP_000631874.1 or BCERE0011_RS17125